259.5 (emmamglass/ProbioticsAndWomensHealth): Glycolysis / Gluconeogenesis
Organism: Sphingobacterium thalpophilum
29 reactions and 61 genes.
The model file names no subsystems; reactions are grouped by the subsystem or pathway that their identifiers have in BiGG, VMH, KEGG or MetaCyc, so a group may be only a fragment of its pathway.
Gene identifiers with a prefix, such as stha:NCTC11429_04730, appear to be sequence matches in KEGG and can belong to other species.

- Oxaloacetate + ATP <=> CO2 + Phosphoenolpyruvate + ADP in the cytosol. ATP:oxaloacetate carboxy-lyase (transphosphorylating) (EC 4.1.1.49), encoded by stha:NCTC11429_04730.
- 2-Phospho-D-glycerate <=> H2O + Phosphoenolpyruvate in the cytosol. 14-3-2-protein (EC 4.2.1.11), encoded by stha:NCTC11429_05087.
- Oxaloacetate + GTP <=> CO2 + GDP + Phosphoenolpyruvate in the cytosol. Gtp:Oxaloacetate Carboxy-Lyase (Adding Gtp;Phosphoenolpyruvate-Forming) (EC 4.1.1.32), encoded by tbz:BK011_03200.
- ADP + Phosphoenolpyruvate + H+ <=> ATP + Pyruvate in the cytosol. ATP:pyruvate 2-O-phosphotransferase (EC 2.7.1.40), encoded by stha:NCTC11429_01076.
- Pyruvate + TPP + H+ => CO2 + 2-Hydroxyethyl-ThPP in the cytosol. pyruvate dehydrogenase E1 component alpha subunit (EC 1.2.4.1, 2.2.1.6, 4.1.1.1), encoded by stha:NCTC11429_02069 or stha:NCTC11429_02068 or stha:NCTC11429_01070 or stha:NCTC11429_01600.
- Lipoamide + 2-Hydroxyethyl-ThPP <=> TPP + S-Acetyldihydrolipoamide in the cytosol. 2-(alpha-Hydroxyethyl)thiamine diphosphate:lipoamide (EC 1.2.4.1), encoded by stha:NCTC11429_01070 or stha:NCTC11429_01600.
- Acetyl-CoA + Dihydrolipoamide <=> CoA + S-Acetyldihydrolipoamide in the cytosol. DIHYDLIPACETRANS-RXN (EC 2.3.1.12), encoded by nag:AArcMg_1569 or stha:NCTC11429_01069.
- Ethanol + NAD <=> Acetaldehyde + NADH + H+ in the cytosol. ALCOHOL-DEHYDROG-RXN (EC 1.1.1.1, 1.1.1.71), encoded by stha:NCTC11429_01394 or hya:HY04AAS1_1631 or stha:NCTC11429_02458 or bpe:BP0777 or pek:FFJ24_001340 or mch:Mchl_3368 or ncl:C5F47_08205 or bcf:bcf_17305 or btk:BT9727_0165.
- H2O + NAD + Acetaldehyde <=> NADH + Acetate + 2 H+ in the cytosol. Aldehyde Dehydrogenase, Putative (Aldh) (EC 1.2.1.3, 1.2.1.5), encoded by stha:NCTC11429_02841 or sld:T261_0279 or stha:NCTC11429_04298 or stha:NCTC11429_00946 or sphn:BV902_16980.
- ATP + CoA + Acetate => PPi + AMP + Acetyl-CoA + H+ in the cytosol. Acetyl-Coa Synthetase (EC 6.2.1.1), encoded by stha:NCTC11429_02228.
- D-Glucose <=> beta-D-Glucose in the cytosol. Aldose 1-epimerase (EC 5.1.3.3), encoded by stha:NCTC11429_00953 or stha:NCTC11429_02081 or poc:NCTC13071_00871 or stha:NCTC11429_05168 or pdn:HMPREF9137_1999.
- ATP + beta-D-Glucose <=> ADP + H+ + beta-D-Glucose 6-phosphate in the cytosol. Glucokinase (EC 2.7.1.1, 2.7.1.2), encoded by stha:NCTC11429_01487 or stha:NCTC11429_00266 or ccz:CCALI_00205 or aqt:FN924_10635 or myl:C3E77_01360 or plw:D5F53_09795 or stha:NCTC11429_00557.
- D-glucose-6-phosphate <=> beta-D-Glucose 6-phosphate in the cytosol. Glucose-6-Phosphate Isomerase (EC 5.1.3.15, 5.3.1.9), encoded by stha:NCTC11429_01467.
- beta-D-Glucose 6-phosphate <=> D-fructose-6-phosphate in the cytosol. Glucose-6-Phosphate Isomerase (EC 5.3.1.9), encoded by stha:NCTC11429_01467.
- Dihydrolipoamide-E + NAD <=> Enzyme N6-(lipoyl)lysine + NADH + H+ in the cytosol. Enzyme N6-(Dihydrolipoyl)Lysine:Nad+ Oxidoreductase; Dihydrolipoyl Dehydrogenase (EC 1.8.1.4), encoded by stha:NCTC11429_00777 or stha:NCTC11429_00774.
- Pyrroloquinoline-quinone + Ethanol => Acetaldehyde + PQQH2 in the cytosol. Ethanol:Cytochrome C Oxidoreductase (EC 1.1.2.8), encoded by vbo:CKY39_11320.
- Oxaloacetate + ITP => CO2 + Phosphoenolpyruvate + IDP in the cytosol. Itp:Oxaloacetate Carboxy-Lyase (Adding Itp; Phosphoenolpyruvate-Forming) (EC 4.1.1.32), encoded by tbz:BK011_03200.
- Glucose-1-phosphate <=> D-glucose-6-phosphate in the cytosol. Phosphoglucomutase (EC 5.4.2.2, 5.4.2.5), encoded by stha:NCTC11429_01520 or stur:STURON_00823.
- H2O + Glucose-1-phosphate => Phosphate + ALPHA-D-GLUCOSE in the cytosol. Alpha-D-Glucose-1-Phosphate Phosphohydrolase (EC 3.1.3.10), encoded by stha:NCTC11429_00402.
- ATP + ALPHA-D-GLUCOSE <=> 6-O-phosphonato-alpha-D-glucopyranose + ADP + H+ in the cytosol. ATP:alpha-D-glucose 6-phosphotransferase (EC 2.7.1.1, 2.7.1.2), encoded by stha:NCTC11429_01487 or stha:NCTC11429_00266 or ccz:CCALI_00205 or aqt:FN924_10635 or myl:C3E77_01360 or plw:D5F53_09795 or stha:NCTC11429_00557.
- 6-O-phosphonato-alpha-D-glucopyranose <=> 6-O-phosphonato-beta-D-fructofuranose in the cytosol. RXN-6182 (EC 5.3.1.9), encoded by stha:NCTC11429_01467.
- ATP + 6-O-phosphonato-beta-D-fructofuranose <=> ADP + H+ + 1,6-di-O-phosphonato-beta-D-fructofuranose in the cytosol. 6-phosphofructokinase (EC 2.7.1.11), encoded by stha:NCTC11429_01789 or stha:NCTC11429_04797.
- 1,6-di-O-phosphonato-beta-D-fructofuranose <=> Glycerone-phosphate + Glyceraldehyde3-phosphate in the cytosol. 1,6-Diphosphofructose aldolase (EC 4.1.2.13), encoded by stha:NCTC11429_02721 or stha:NCTC11429_02601.
- Glyceraldehyde3-phosphate <=> Glycerone-phosphate in the cytosol. Triosephosphate Isomerase (EC 5.3.1.1), encoded by stha:NCTC11429_00611 or peo:AS203_08950.
- Glyceraldehyde3-phosphate + NAD + Phosphate <=> 1,3-Bisphospho-D-glycerate + NADH + H+ in the cytosol. 3-phosphoglyceraldehyde dehydrogenase (EC 1.2.1.12, 1.2.1.59), encoded by stha:NCTC11429_04799 or stha:NCTC11429_04060 or stha:NCTC11429_03706 or stha:NCTC11429_01158.
- ATP + 3-Phosphoglycerate <=> ADP + 1,3-Bisphospho-D-glycerate in the cytosol. 3-PGK (EC 2.7.2.3), encoded by stha:NCTC11429_03157.
- H2O + NADP + Glyceraldehyde3-phosphate <=> NADPH + 2 H+ + 3-Phosphoglycerate in the cytosol. D-glyceraldehyde 3-phosphate:NADP+ oxidoreductase (EC 1.2.1.9), encoded by stha:NCTC11429_01758.
- 3-Phosphoglycerate <=> 2-Phospho-D-glycerate in the cytosol. 2-Phospho-D-glycerate 2,3-phosphomutase (EC 5.4.2.1, 5.4.2.11, 5.4.2.12), encoded by stha:NCTC11429_00341 or noz:DMB37_07705 or rer:RER_23170 or stha:NCTC11429_05113.
- H2O + 1,6-di-O-phosphonato-beta-D-fructofuranose <=> Phosphate + 6-O-phosphonato-beta-D-fructofuranose in the cytosol. D-fructose 1,6-diphosphatase (EC 3.1.3.11), encoded by stha:NCTC11429_03563.

Genes: stha:NCTC11429_04730, stha:NCTC11429_05087, stha:NCTC11429_01394, hya:HY04AAS1_1631, stha:NCTC11429_02458, bpe:BP0777, pek:FFJ24_001340, mch:Mchl_3368, ncl:C5F47_08205, bcf:bcf_17305, btk:BT9727_0165, stha:NCTC11429_00953, stha:NCTC11429_02081, poc:NCTC13071_00871, stha:NCTC11429_05168, pdn:HMPREF9137_1999, stha:NCTC11429_04799, stha:NCTC11429_04060, stha:NCTC11429_03706, stha:NCTC11429_01158, stha:NCTC11429_00611, peo:AS203_08950, stha:NCTC11429_02069, stha:NCTC11429_02068, stha:NCTC11429_01070, stha:NCTC11429_01600, stha:NCTC11429_00341, noz:DMB37_07705, rer:RER_23170, stha:NCTC11429_05113, stha:NCTC11429_01487, stha:NCTC11429_00266, ccz:CCALI_00205, aqt:FN924_10635, myl:C3E77_01360, plw:D5F53_09795, stha:NCTC11429_00557, stha:NCTC11429_02841, sld:T261_0279, stha:NCTC11429_04298, stha:NCTC11429_00946, sphn:BV902_16980, stha:NCTC11429_00777, stha:NCTC11429_00774, stha:NCTC11429_02721, stha:NCTC11429_02601, stha:NCTC11429_02228, stha:NCTC11429_01789, stha:NCTC11429_04797, vbo:CKY39_11320, tbz:BK011_03200, stha:NCTC11429_01076, nag:AArcMg_1569, stha:NCTC11429_01069, stha:NCTC11429_01467, stha:NCTC11429_01520, stur:STURON_00823, stha:NCTC11429_01758, stha:NCTC11429_00402, stha:NCTC11429_03157, stha:NCTC11429_03563